# Cardiolipin Biosynthesis CL(20:3(11Z,14Z,17Z)/14:0/18:1(9Z)/18:0) (SMP0307416)

Organism: Mus musculus
Category: Metabolite Pathway / Metabolic

## Reactions among these elements
1. Dihydroxyacetone phosphate + NADH => Glycerol 3-phosphate + NAD; catalyst: Glycerol-3-phosphate dehydrogenase [NAD(+)], cytoplasmic (Gpd1)

## Proteins
Glycerol-3-phosphate dehydrogenase [NAD(+)], cytoplasmic (Gpd1, P13707); Glycerol-3-phosphate dehydrogenase [NAD(+)], cytoplasmic (Gpd1, Q5DTS5); 1-Acyl-sn-glycerol-3-phosphate acyltransferase epsilon (Agpat5, Q9D1E8); 1-acyl-sn-glycerol-3-phosphate acyltransferase epsilon (Agpat5, Q8CGN6); Phosphatidate cytidylyltransferase 2 (Cds2, Q99L43); Phosphatidate cytidylyltransferase 2 (Cds2, Q6NSU1); CDP-diacylglycerol--glycerol-3-phosphate 3-phosphatidyltransferase, mitochondrial (Pgs1, Q8BHF7); CDP-diacylglycerol--glycerol-3-phosphate 3-phosphatidyltransferase, mitochondrial (Pgs1, Q8R4R7); Phosphatidylglycerophosphatase and protein-tyrosine phosphatase 1 (Ptpmt1, Q66GT5); Phosphatidylglycerophosphatase and protein-tyrosine phosphatase 1 (Ptpmt1, Q9D622); Glycerol-3-phosphate acyltransferase; Cardiolipin synthase

## Genes in the diagram
Gpam, Crls1

## Metabolites
CDP-DG(18:1(9Z)/18:0); Coenzyme A; Cytidine monophosphate; Cytidine triphosphate; Dihydroxyacetone phosphate; Eicosatrienoyl-CoA; Glycerol 3-phosphate; Hydrogen Ion; NAD; NADH; PG(16:0/16:0); Phosphate; Pyrophosphate; Tetradecanoyl-CoA ; Water

## Summary
Cardiolipin (CL) is an important component of the inner mitochondrial membrane where it constitutes about 20% of the total lipid composition. It is essential for the optimal function of numerous enzymes that are involved in mitochondrial energy metabolism (Wikipedia). Cardiolipin biosynthesis occurs mainly in the mitochondria, but there also exists an alternative synthesis route for CDP-diacylglycerol that takes place in the endoplasmic reticulum. This second route may supplement this pathway. All membrane-localized enzymes are coloured dark green in the image. First, dihydroxyacetone phosphate (or glycerone phosphate) from glycolysis is used by the cytosolic enzyme glycerol-3-phosphate dehydrogenase [NAD(+)] to synthesize sn-glycerol 3-phosphate. Second, the mitochondrial outer membrane enzyme glycerol-3-phosphate acyltransferase esterifies an acyl-group to the sn-1 position of sn-glycerol 3-phosphate to form 1-acyl-sn-glycerol 3-phosphate (lysophosphatidic acid or LPA). Third, the enzyme 1-acyl-sn-glycerol-3-phosphate acyltransferase converts LPA into phosphatidic acid (PA or 1,2-diacyl-sn-glycerol 3-phosphate) by esterifying an acyl-group to the sn-2 position of the glycerol backbone. PA is then transferred to the inner mitochondrial membrane to continue cardiolipin synthesis. Fourth, magnesium-dependent phosphatidate cytidylyltransferase catalyzes the conversion of PA into CDP-diacylglycerol. Fifth, CDP-diacylglycerol--glycerol-3-phosphate 3-phosphatidyltransferase synthesizes phosphatidylglycerophosphate (PGP). Sixth, phosphatidylglycerophosphatase and protein-tyrosine phosphatase dephosphorylates PGP to form phosphatidylglycerol (PG). Last, cardiolipin synthase catalyzes the synthesis of cardiolipin by transferring a phosphatidyl group from a second CDP-diacylglycerol to PG. It requires a divalent metal cation cofactor.

## References
PMID 3027100, PMID 3755721, PMID 3015943, PMID 1721057, PMID 16682971, PMID 16141072